One subsystem of AGORA2 Bacteroides vulgatus ERR2230134, a genome-scale metabolic model of Bacteroides vulgatus ERR2230134, version 2.01: 20 reactions and 21 genes.

1. Deoxyribokinase, EC 2.7.1.15
   ATP + 2-deoxy-D-ribose -> 2-deoxy-D-ribose 5-phosphate(2-) + ADP + H+  (cytosol)
   Genes: ERR2230134.contigs.RAST.CDS.3865
   Rhea 30874; KEGG R02750; MetaNetX MNXR97781

2. 2-Deoxy-D-ribose-5-phosphate acetaldehyde-lyase, EC 4.1.2.4
   2-deoxy-D-ribose 5-phosphate(2-) <-> Acetaldehyde + Glyceraldehyde 3-phosphate  (cytosol)
   Genes: ERR2230134.contigs.RAST.CDS.2999
   MetaNetX MNXR50871

3. Transaldolase, EC 2.2.1.2
   Glyceraldehyde 3-phosphate + Sedoheptulose 7-phosphate <-> D-Erythrose 4-phosphate + D-Fructose 6-phosphate  (cytosol)
   Genes: ERR2230134.contigs.RAST.CDS.3061
   KEGG R01827; MetaNetX MNXR104715

4. Sedoheptulose 1,7-bisphosphate D-glyceraldehyde-3-phosphate-lyase, EC 4.1.2.13
   Sedoheptulose 1,7-bisphosphate <-> Dihydroxyacetone phosphate + D-Erythrose 4-phosphate  (cytosol)
   Genes: ERR2230134.contigs.RAST.CDS.1375 or (ERR2230134.contigs.RAST.CDS.2562 or ERR2230134.contigs.RAST.CDS.3471)
   MetaNetX MNXR2186

5. Transketolase, EC 2.2.1.1
   D-Erythrose 4-phosphate + D-xylulose 5-phosphate(2-) <-> D-Fructose 6-phosphate + Glyceraldehyde 3-phosphate  (cytosol)
   Genes: ERR2230134.contigs.RAST.CDS.4173 or ERR2230134.contigs.RAST.CDS.3528 or ERR2230134.contigs.RAST.CDS.3529
   KEGG R01830; MetaNetX MNXR104869

6. Transketolase, EC 2.2.1.1
   alpha-D-Ribose 5-phosphate + D-xylulose 5-phosphate(2-) <-> Glyceraldehyde 3-phosphate + Sedoheptulose 7-phosphate  (cytosol)
   Genes: ERR2230134.contigs.RAST.CDS.4173 or ERR2230134.contigs.RAST.CDS.3528 or ERR2230134.contigs.RAST.CDS.3529
   MetaNetX MNXR104868

7. ATPSedoheptulose 7-phosphate 1-phosphotransferase, EC 2.7.1.11
   ATP + Sedoheptulose 7-phosphate -> ADP + H+ + Sedoheptulose 1,7-bisphosphate  (cytosol)
   Genes: ERR2230134.contigs.RAST.CDS.3634 or ERR2230134.contigs.RAST.CDS.2558 or ERR2230134.contigs.RAST.CDS.1415 or ERR2230134.contigs.RAST.CDS.1456
   MetaNetX MNXR4174

8. 2-dehydro-3-deoxy-phosphogluconate aldolase, EC 4.1.2.14
   2-Dehydro-3-deoxy-D-gluconate 6-phosphate -> Glyceraldehyde 3-phosphate + Pyruvate  (cytosol)

9. beta-D-Glucose-6-phosphateNADP+ 1-oxoreductase, EC 1.1.1.49
   beta-D-glucose 6-phosphate + NADP+ <-> 6-phospho-D-glucono-1,5-lactone + H+ + NADPH  (cytosol)
   Genes: ERR2230134.contigs.RAST.CDS.3433
   MetaNetX MNXR2456

10. 6-Phosphogluconolactonase, EC 3.1.1.31
   6-phospho-D-glucono-1,5-lactone + H2O -> 6-Phospho-D-gluconate + H+  (cytosol)
   Genes: ERR2230134.contigs.RAST.CDS.3434
   Rhea 12559; KEGG R02035; MetaNetX MNXR102539

11. Phosphogluconate Dehydrogenase, EC 1.1.1.351, 1.1.1.44
   6-Phospho-D-gluconate + NADP+ -> CO2 + NADPH + D-ribulose 5-phosphate(2-)  (cytosol)
   Genes: ERR2230134.contigs.RAST.CDS.3432
   Rhea 10119; KEGG R01528; MetaNetX MNXR100389

12. Ribulose 5-Phosphate 3-Epimerase, EC 5.1.3.1
   D-ribulose 5-phosphate(2-) <-> D-xylulose 5-phosphate(2-)  (cytosol)
   Genes: ERR2230134.contigs.RAST.CDS.499
   KEGG R01529; MetaNetX MNXR104083

13. Ribose-5-Phosphate Isomerase, EC 5.3.1.6
   alpha-D-Ribose 5-phosphate <-> D-ribulose 5-phosphate(2-)  (cytosol)
   Genes: ERR2230134.contigs.RAST.CDS.4174
   MetaNetX MNXR104084

14. phosphogluconate dehydrogenase, NAD-dependent
   6-Phospho-D-gluconate + NAD+ -> CO2 + NADH + D-ribulose 5-phosphate(2-)  (cytosol)
   Genes: ERR2230134.contigs.RAST.CDS.3432
   MetaNetX MNXR22552

15. glucose 6-phosphate dehydrogenase
   D-Glucose 6-phosphate + NADP+ -> 6-phospho-D-glucono-1,5-lactone + H+ + NADPH  (cytosol)
   Genes: ERR2230134.contigs.RAST.CDS.3433

16. Ribokinase, EC 2.7.1.15
   ATP + D-ribose -> ADP + H+ + alpha-D-Ribose 5-phosphate  (cytosol)
   Genes: ERR2230134.contigs.RAST.CDS.3865
   MetaNetX MNXR103431

17. Phosphoribosylpyrophosphate Synthetase, EC 2.7.6.1
   ATP + alpha-D-Ribose 5-phosphate <-> AMP + H+ + 5-Phospho-alpha-D-ribose 1-diphosphate  (cytosol)
   Genes: ERR2230134.contigs.RAST.CDS.885
   MetaNetX MNXR103215

18. D-Ribulokinase, EC 2.7.1.47
   ATP + D-ribulose -> ADP + H+ + D-ribulose 5-phosphate(2-)  (cytosol)
   Genes: ERR2230134.contigs.RAST.CDS.4172

19. L-ribulokinase (L-ribulose), EC 2.7.1.16
   ATP + L-Ribulose -> ADP + H+ + L-Ribulose 5-phosphate  (cytosol)
   Genes: ERR2230134.contigs.RAST.CDS.4172
   MetaNetX MNXR5448

20. Xylulokinase, EC 2.7.1.17
   ATP + D-xylulose -> ADP + H+ + D-xylulose 5-phosphate(2-)  (cytosol)
   Genes: ERR2230134.contigs.RAST.CDS.1962
   KEGG R01639; MetaNetX MNXR105255

Genes: ERR2230134.contigs.RAST.CDS.3865, ERR2230134.contigs.RAST.CDS.2999, ERR2230134.contigs.RAST.CDS.1375, ERR2230134.contigs.RAST.CDS.2562, ERR2230134.contigs.RAST.CDS.3471, ERR2230134.contigs.RAST.CDS.3433, ERR2230134.contigs.RAST.CDS.3432, ERR2230134.contigs.RAST.CDS.3634, ERR2230134.contigs.RAST.CDS.2558, ERR2230134.contigs.RAST.CDS.1415, ERR2230134.contigs.RAST.CDS.1456, ERR2230134.contigs.RAST.CDS.3434, ERR2230134.contigs.RAST.CDS.885, ERR2230134.contigs.RAST.CDS.4172, ERR2230134.contigs.RAST.CDS.499, ERR2230134.contigs.RAST.CDS.4174, ERR2230134.contigs.RAST.CDS.3061, ERR2230134.contigs.RAST.CDS.4173, ERR2230134.contigs.RAST.CDS.3528, ERR2230134.contigs.RAST.CDS.3529, ERR2230134.contigs.RAST.CDS.1962

Subsystem: Pentose phosphate pathway